Transport of unknown mechanism in an organism or community that the file does not name
Subsystem of GPB:bin_000083 (msysbio/microbetag), a genome-scale metabolic model of an organism or community that the file does not name. It holds 2 reactions.
The model file names no subsystems; reactions are grouped by the subsystem or pathway that their identifiers have in BiGG, VMH, KEGG or MetaCyc, so a group may be only a fragment of its pathway.

- 2,3-Dihydroxybenzoate [cytosol] + H+ [cytosol] → 2,3-dihydroxybenzoate [extracellular space]. DH23t, no gene assigned.
Boundary reactions, extracellular space, both ways: Trimethylamine.